One subsystem of SRR9222488.asm1 (Gibbons-Lab/2021_microbiome_course_data), a genome-scale metabolic model of an organism or community that the file does not name: 5 reactions and 4 genes.
The model file names no subsystems; reactions are grouped by the subsystem or pathway that their identifiers have in BiGG, VMH, KEGG or MetaCyc, so a group may be only a fragment of its pathway.

- Geranylgeranyl diphosphate + Isopentenyl diphosphate => All trans Pentaprenyl diphosphate + Diphosphate in the cytosol. Geranylgeranyltranstransferase (EC 2.5.1.81), encoded by k79_66_77 or k79_74_36 or k79_94_46.
- Isopentenyl diphosphate + All trans Pentaprenyl diphosphate => All trans Hexaprenyl diphosphate + Diphosphate in the cytosol. Trans pentaprenyltranstransferase (EC 2.5.1.-), encoded by k79_66_77 or k79_74_36.
- Hydroxymethylglutaryl CoA => Acetoacetate + Acetyl-CoA in the cytosol. Hydroxymethylglutaryl-CoA lyase (EC 4.1.3.4), no gene assigned.
- 2-C-methyl-D-erythritol 2,4-cyclodiphosphate + Reduced ferredoxin + H+ <=> Oxidized ferredoxin + 1-hydroxy-2-methyl-2-(E)-butenyl 4-diphosphate + H2O in the cytosol. MECDPDH4E, encoded by k79_16_41.
- 2-C-methyl-D-erythritol 2,4-cyclodiphosphate + NADPH => 1-hydroxy-2-methyl-2-(E)-butenyl 4-diphosphate + H2O + NADP+ in the cytosol. 2C-methyl-D-erythritol 2,4 cyclodiphosphate dehydratase, encoded by k79_16_41.

Subsystem: Terpenoid backbone biosynthesis